Cardiolipin Biosynthesis CL(i-12:0/i-12:0/a-17:0/21:0) (SMP0554273)

Organism: Bos taurus
Category: Metabolite Pathway / Metabolic
Propagated by homology from SMP0376136

Reactions among these elements:
1. Dihydroxyacetone phosphate + NADH => Glycerol 3-phosphate + NAD; enzyme: Glycerol-3-phosphate dehydrogenase [NAD(+)], cytoplasmic (GPD1)
2. Isododecanoyl-CoA + Glycerol 3-phosphate => Coenzyme A + LysoPA(i-12:0/0:0); enzyme: Glycerol-3-phosphate acyltransferase
3. LysoPA(i-12:0/0:0) + Isododecanoyl-CoA => PA(i-12:0/i-12:0) + Coenzyme A; enzyme: 1-Acyl-sn-glycerol-3-phosphate acyltransferase epsilon
4. Cytidine triphosphate + PA(i-12:0/i-12:0) => Pyrophosphate + CDP-DG(i-12:0/i-12:0); enzyme: Phosphatidate cytidylyltransferase 2
5. CDP-DG(i-12:0/i-12:0) + Glycerol 3-phosphate => PGP(i-12:0/i-12:0) + Cytidine monophosphate; enzyme: CDP-diacylglycerol--glycerol-3-phosphate 3-phosphatidyltransferase, mitochondrial

Proteins:
Glycerol-3-phosphate dehydrogenase [NAD(+)], cytoplasmic (GPD1, Q5EA88); Glycerol-3-phosphate dehydrogenase [NAD(+)], cytoplasmic (GPD1, Q2HJE6); Phosphatidate cytidylyltransferase 2 (CDS2, A0JNC1); CDP-diacylglycerol--glycerol-3-phosphate 3-phosphatidyltransferase, mitochondrial (PGS1, Q2KJ28); Glycerol-3-phosphate acyltransferase; 1-Acyl-sn-glycerol-3-phosphate acyltransferase epsilon; Phosphatidylglycerophosphatase and protein-tyrosine phosphatase 1; Cardiolipin synthase

Genes in the diagram:
GPAM, AGPAT4, PTPMT1, CRLS1

Metabolites:
CDP-DG(i-12:0/i-12:0); Coenzyme A; Cytidine monophosphate; Cytidine triphosphate; Dihydroxyacetone phosphate; Glycerol 3-phosphate; Hydrogen Ion; Isododecanoyl-CoA; LysoPA(i-12:0/0:0); NAD; NADH; PA(i-12:0/i-12:0); PG(16:0/16:0); PGP(i-12:0/i-12:0); Phosphate; Pyrophosphate; Water

Description:
Cardiolipin (CL) is an important component of the inner mitochondrial membrane where it constitutes about 20% of the total lipid composition. It is essential for the optimal function of numerous enzymes that are involved in mitochondrial energy metabolism (Wikipedia). Cardiolipin biosynthesis occurs mainly in the mitochondria, but there also exists an alternative synthesis route for CDP-diacylglycerol that takes place in the endoplasmic reticulum. This second route may supplement this pathway. All membrane-localized enzymes are coloured dark green in the image. First, dihydroxyacetone phosphate (or glycerone phosphate) from glycolysis is used by the cytosolic enzyme glycerol-3-phosphate dehydrogenase [NAD(+)] to synthesize sn-glycerol 3-phosphate. Second, the mitochondrial outer membrane enzyme glycerol-3-phosphate acyltransferase esterifies an acyl-group to the sn-1 position of sn-glycerol 3-phosphate to form 1-acyl-sn-glycerol 3-phosphate (lysophosphatidic acid or LPA). Third, the enzyme 1-acyl-sn-glycerol-3-phosphate acyltransferase converts LPA into phosphatidic acid (PA or 1,2-diacyl-sn-glycerol 3-phosphate) by esterifying an acyl-group to the sn-2 position of the glycerol backbone. PA is then transferred to the inner mitochondrial membrane to continue cardiolipin synthesis. Fourth, magnesium-dependent phosphatidate cytidylyltransferase catalyzes the conversion of PA into CDP-diacylglycerol. Fifth, CDP-diacylglycerol--glycerol-3-phosphate 3-phosphatidyltransferase synthesizes phosphatidylglycerophosphate (PGP). Sixth, phosphatidylglycerophosphatase and protein-tyrosine phosphatase dephosphorylates PGP to form phosphatidylglycerol (PG). Last, cardiolipin synthase catalyzes the synthesis of cardiolipin by transferring a phosphatidyl group from a second CDP-diacylglycerol to PG. It requires a divalent metal cation cofactor.

References:
PMID 16305752, PMID 16276094, PMID 19393038